A KEGG organism pathway
Organism: Streptomyces sp. CNQ-509 (Prokaryotes > Bacteria > Actinomycetota > Streptomyces)
Genes are placed on KEGG's reference pathway by orthology. The organism may not use every step.

[Reactions]
  Malonyl-CoA => 3,5-Dihydroxyphenylacetyl-CoA. 4 Malonyl-CoA <=> 3,5-Dihydroxyphenylacetyl-CoA + 3 CoA + 4 CO2 + H2O (R06625, EC 2.3.1.246). Catalysed by 3,5-dihydroxyphenylacetyl-CoA synthase: AA958_31865; isomerase DpgB: AA958_31870.
  3,5-Dihydroxyphenylacetyl-CoA => 3,5-Dihydroxyphenylglyoxylate. 3,5-Dihydroxyphenylacetyl-CoA + Oxygen <=> 3,5-Dihydroxyphenylglyoxylate + CoA (R06624, EC 1.13.11.80). Catalysed by (3,5-dihydroxyphenyl)acetyl-CoA 1,2-dioxygenase: AA958_31875.
  3,5-Dihydroxyphenylglyoxylate => 3,5-Dihydroxy-phenylglycine. 3,5-Dihydroxy-phenylglycine + 2-Oxoglutarate <=> 3,5-Dihydroxyphenylglyoxylate + L-Glutamate (R06634, EC 2.6.1.103). Catalysed by (S)-3,5-dihydroxyphenylglycine transaminase: AA958_31860.
  L-Tyrosine + 4-Hydroxyphenylglyoxylate => 3-(4-Hydroxyphenyl)pyruvate + L-4-Hydroxyphenylglycine. 4-Hydroxyphenylglyoxylate + L-Tyrosine <=> L-4-Hydroxyphenylglycine + 3-(4-Hydroxyphenyl)pyruvate (R06626, EC 2.6.1.103). Catalysed by (S)-3,5-dihydroxyphenylglycine transaminase: AA958_31860.
  3-(4-Hydroxyphenyl)pyruvate => (S)-4-Hydroxymandelate. 3-(4-Hydroxyphenyl)pyruvate + Oxygen <=> (S)-4-Hydroxymandelate + CO2 (R06632, EC 1.13.11.46). Catalysed by 4-hydroxymandelate synthase: AA958_31850.
  (S)-4-Hydroxymandelate => 4-Hydroxyphenylglyoxylate. (S)-4-Hydroxymandelate + Oxygen <=> 4-Hydroxyphenylglyoxylate + Hydrogen peroxide (R06633, EC 1.1.3.46). Catalysed by 4-hydroxymandelate oxidase: AA958_31845.

Name of this pathway: Biosynthesis of vancomycin group antibiotics - Streptomyces sp. CNQ-509
KEGG pathway strc01055
Class: Metabolism > Metabolism of terpenoids and polyketides
